L-methionine degradation III in an organism or community that the file does not name
Subsystem of filtered-Reactions.tbl (DriesClose/Validation-PaRMMoSaHN), a genome-scale metabolic model of an organism or community that the file does not name. It holds 17 reactions and 8 genes.

- NAD + Ethanol ⇌ H+ + NADH + Acetaldehyde in the cytosol. Ethanol:NAD+ oxidoreductase (EC 1.1.1.1), encoded by BPNJPA_00800.
- NAD + Glycerol ⇌ H+ + NADH + D-Glyceraldehyde in the cytosol. Glycerol:NAD+ oxidoreductase (EC 1.1.1.1), encoded by BPNJPA_00280 or BPNJPA_00800 or BPNJPA_09320 or BPNJPA_12300.
- NAD + Retinol ⇌ H+ + NADH + Retinal in the cytosol. Retinol:NAD+ oxidoreductase (EC 1.1.1.1), encoded by BPNJPA_00800.
- H+ + NADH + Propanal ⇌ NAD + Optal in the cytosol. Propane-1,3-diol:NAD+ 1-oxidoreductase (EC 1.1.1.1), encoded by BPNJPA_00800 or BPNJPA_01710 or BPNJPA_01715 or BPNJPA_07535 or BPNJPA_14555.
- NAD + 2-phenylethanol ⇌ H+ + NADH + alpha-Tolualdehyde in the cytosol. Phenylethylalcohol:NAD+ oxidoreductase (EC 1.1.1.1), encoded by BPNJPA_00800.
- NAD + Tyrosol ⇌ H+ + NADH + 4-Hydroxyphenylacetaldehyde in the cytosol. 4-Hydroxyphenylethanol:NAD+ oxidoreductase (EC 1.1.1.1), encoded by BPNJPA_00800.
- NAD + 5beta-Cholestane-3alpha,7alpha,26-triol ⇌ H+ + NADH + 3alpha,7alpha-Dihydroxy-5beta-cholestan-26-al in the cytosol. rxn03282 (EC 1.1.1.1), encoded by BPNJPA_00800.
- NAD + 3,4-Dihydroxyphenylethyleneglycol ⇌ H+ + NADH + 3,4-Dihydroxymandelaldehyde in the cytosol. 3,4-Dihydroxyphenylethyleneglycol:NAD+ oxidoreductase (EC 1.1.1.1), encoded by BPNJPA_00800.
- NAD + Isoamyl alcohol ⇌ H+ + NADH + 3-Methylbutanal in the cytosol. 3-Methylbutanol:NAD(P) oxidoreductase (EC 1.1.1.1), encoded by BPNJPA_00800.
- NAD + 1-Naphthalenemethanol ⇌ H+ + NADH + 1-Naphthaldehyde in the cytosol. 1-hydroxymethylnaphthalene:NAD+ oxidoreductase (EC 1.1.1.1), encoded by BPNJPA_00800.
- NAD + (2-Naphthyl)methanol ⇌ H+ + NADH + 2-Naphthaldehyde in the cytosol. (2-naphthyl)methanol:NAD+ oxidoreductase (EC 1.1.1.1), encoded by BPNJPA_00800.
- H+ + NADH + Chloral hydrate → H2O + NAD + Trichloroethanol in the cytosol. Trichloroethanol:NAD+ oxidoreductase (EC 1.1.1.1), encoded by BPNJPA_00800.
- H+ + NADH + Aldophosphamide ⇌ NAD + Alcophosphamide in the cytosol. alcophosphamide:NAD+ oxidoreductase (EC 1.1.1.1), encoded by BPNJPA_00800.
- NAD + 2-Phenyl-1,3-propanediol monocarbamate ⇌ H+ + NADH + 3-Carbamoyl-2-phenylpropionaldehyde in the cytosol. 2-phenyl-1,3-propanediol monocarbamate:NAD+ oxidoreductase (EC 1.1.1.1), encoded by BPNJPA_00800.
- NAD + 4-Hydroxy-5-phenyltetrahydro-1,3-oxazin-2-one ⇌ H+ + NADH + 5-Phenyl-1,3-oxazinane-2,4-dione in the cytosol. 4-hydroxy-5-phenyltetrahydro-1,3-oxazin-2-one:NAD+ oxidoreductase (EC 1.1.1.1), encoded by BPNJPA_00800.
- NAD + trans-3-Chloro-2-propene-1-ol ⇌ H+ + NADH + 3-Chloroallyl aldehyde in the cytosol. trans-3-Chloro-2-propene-1-ol:NAD+ oxidoreductase (EC 1.1.1.1), encoded by BPNJPA_00800.
- NAD + cis-3-Chloro-2-propene-1-ol ⇌ H+ + NADH + cis-3-Chloroallyl aldehyde in the cytosol. cis-3-Chloro-2-propene-1-ol:NAD+ oxidoreductase (EC 1.1.1.1), encoded by BPNJPA_00800.